One subsystem of SRR9206145.asm1 (Gibbons-Lab/2021_microbiome_course_data), a genome-scale metabolic model of an organism or community that the file does not name: 30 reactions and 20 genes.
The model file names no subsystems; reactions are grouped by the subsystem or pathway that their identifiers have in BiGG, VMH, KEGG or MetaCyc, so a group may be only a fragment of its pathway.

1. 4-aminobutyrate transaminase, EC 2.6.1.19
   4-Aminobutanoate + 2-Oxoglutarate -> L-Glutamate + Succinic semialdehyde  (cytosol)
   Genes: k141_15_204

2. Acetylornithine transaminase, EC 2.6.1.11
   N2-Acetyl-L-ornithine + 2-Oxoglutarate <-> N-Acetyl-L-glutamate 5-semialdehyde + L-Glutamate  (cytosol)
   Genes: k141_15_204

3. N-acetyl-g-glutamyl-phosphate reductase, EC 1.2.1.38
   N-Acetyl-L-glutamate 5-semialdehyde + NADP+ + Phosphate <-> N-Acetyl-L-glutamyl 5-phosphate + H+ + NADPH  (cytosol)
   Genes: k141_15_205

4. N-acetylornithine deacetylase
   N-Acetyl-L-glutamate 5-semialdehyde + H2O -> Acetate + L-Glutamate 5-semialdehyde  (cytosol)
   Genes: k141_169_49

5. L-glutamate 5-semialdehyde dehydratase (spontaneous)
   L-Glutamate 5-semialdehyde -> 1-Pyrroline-5-carboxylate + H2O + H+  (cytosol)
   Genes: none (spontaneous)

6. Pyrroline-5-carboxylate reductase, EC 1.5.1.2
   1-Pyrroline-5-carboxylate + 2 H+ + NADPH -> NADP+ + L-Proline  (cytosol)
   Genes: k141_157_10 or k141_15_203

7. Pyrroline-5-carboxylate reductase(nadh), EC 1.5.1.2, 1.5.99.8
   1-Pyrroline-5-carboxylate + 2 H+ + NADH -> NAD+ + L-Proline  (cytosol)
   Genes: k141_157_10 or k141_15_203

8. Ornithine transaminase, EC 2.6.1.13
   2-Oxoglutarate + Ornithine <-> L-Glutamate 5-semialdehyde + L-Glutamate  (cytosol)
   Genes: k141_15_204

9. Glutamate 5-kinase, EC 2.7.2.11
   ATP + L-Glutamate -> ADP + L-Glutamate 5-phosphate  (cytosol)
   Genes: k141_70_12 or k141_70_13

10. Glutamate-5-semialdehyde dehydrogenase, EC 1.2.1.41
   L-Glutamate 5-phosphate + H+ + NADPH -> L-Glutamate 5-semialdehyde + NADP+ + Phosphate  (cytosol)
   Genes: k141_70_12

11. Glutamate 5 semialdehyde dehydrogenase, EC 1.2.1.41
   L-Glutamate 5-phosphate + H+ + NADH -> L-Glutamate 5-semialdehyde + NAD+ + Phosphate  (cytosol)
   Genes: k141_70_12

12. Acetylglutamate kinase, EC 2.7.2.8
   N-Acetyl-L-glutamate + ATP -> N-Acetyl-L-glutamyl 5-phosphate + ADP  (cytosol)
   Genes: k141_219_23

13. Acetylornithine deacetylase, EC 3.5.1.14, 3.5.1.16
   N2-Acetyl-L-ornithine + H2O -> Acetate + Ornithine  (cytosol)
   Genes: k141_169_49

14. Ornithine carbamoyltransferase, EC 2.1.3.3
   Carbamoyl phosphate + Ornithine <-> L-Citrulline + H+ + Phosphate  (cytosol)
   Genes: k141_70_11

15. Argininosuccinate synthase, EC 6.3.4.5
   L-Aspartate + ATP + L-Citrulline -> AMP + N(omega)-(L-Arginino)succinate + H+ + Diphosphate  (cytosol)
   Genes: k141_15_206 or k141_70_27

16. Argininosuccinate lyase, EC 4.3.2.1
   N(omega)-(L-Arginino)succinate <-> L-Arginine + Fumarate  (cytosol)
   Genes: k141_70_27

17. Arginine decarboxylase, EC 4.1.1.19
   L-Arginine + H+ -> Agmatine + CO2  (cytosol)
   Genes: k141_219_24

18. L Arginine pyruvate transaminase, EC 2.6.1.84
   L-Arginine + Pyruvate <-> 2-Oxoarginine + L-Alanine  (cytosol)
   Genes: k141_219_43

19. Aminopeptidase (pro-gly)
   H2O + L-Prolinylglycine -> Glycine + L-Proline  (cytosol)
   Genes: k141_136_41 or k141_186_12

20. Arginine decarboxylase, EC 4.1.1.19
   L-Arginine + H+ -> Agmatine + CO2  (periplasm)
   Genes: k141_219_24

21. Carbamoyl-phosphate synthase (glutamine-hydrolysing), EC 6.3.5.5
   2 ATP + L-Glutamine + H2O + Bicarbonate -> 2 ADP + Carbamoyl phosphate + L-Glutamate + 2 H+ + Phosphate  (cytosol)
   Genes: k141_121_21 or k141_121_22 or (k141_121_21 and k141_121_22) or (k141_121_21 and k141_97_34)

22. L hydroxyproline reductase  NAD, EC 1.5.1.12, 1.5.1.2
   L 1 Pyrroline 3 hydroxy 5 carboxylate + 2 H+ + NADH -> Trans 4 Hydroxy L proline + NAD+  (cytosol)
   Genes: k141_157_10

23. L hydroxyproline reductase  NADP, EC 1.5.1.12, 1.5.1.2
   L 1 Pyrroline 3 hydroxy 5 carboxylate + 2 H+ + NADPH <-> Trans 4 Hydroxy L proline + NADP+  (cytosol)
   Genes: k141_157_10

24. 5-methylthioribose kinase, EC 2.7.1.100
   5-Methylthio-D-ribose + ATP -> 5-Methylthio-5-deoxy-D-ribose 1-phosphate + ADP + H+  (cytosol)

25. 5-methylthioribose-1-phosphate isomerase, EC 5.3.1.23
   5-Methylthio-5-deoxy-D-ribose 1-phosphate <-> 5-Methylthio-5-deoxy-D-ribulose 1-phosphate  (cytosol)

26. 5-Methylthio-5-deoxy-D-ribulose 1-phosphate dehydratase, EC 4.2.1.109
   5-Methylthio-5-deoxy-D-ribulose 1-phosphate -> 2,3-diketo-5-methylthio-1-phosphopentane + H2O  (cytosol)

27. PY5CCR
   L 1 Pyrroline 3 hydroxy 5 carboxylate + NADH + 2 H+ -> Trans 4 Hydroxy L proline + NAD+  (cytosol)
   Genes: k141_157_10

28. PY5CCR2
   L 1 Pyrroline 3 hydroxy 5 carboxylate + NADPH + 2 H+ -> Trans 4 Hydroxy L proline + NADP+  (cytosol)
   Genes: k141_157_10

29. PY5CDHE
   L 1 Pyrroline 3 hydroxy 5 carboxylate + 2 H2O + NADP+ -> L erythro 4 Hydroxyglutamate + H+ + NADPH  (cytosol)

30. L erythro 4 Hydroxyglutamate2 oxoglutarate aminotransferase, EC 2.6.1.23
   2-Oxoglutarate + L erythro 4 Hydroxyglutamate -> 4 Hydroxy 2 oxoglutarate + L-Glutamate  (cytosol)
   Genes: k141_119_11 or k141_89_33

Genes: k141_15_204, k141_219_23, k141_169_49, k141_15_205, k141_136_41, k141_186_12, k141_219_24, k141_70_27, k141_15_206, k141_219_43, k141_121_21, k141_121_22, k141_97_34, k141_119_11, k141_89_33, k141_70_12, k141_70_13, k141_157_10, k141_70_11, k141_15_203

Subsystem: Arginine and proline metabolism